Pentose phosphate pathway in Rhodopseudomonas palustris BisA53
Subsystem of EMBL GEMs Rhodopseudomonas palustris BisA53, a genome-scale metabolic model of Rhodopseudomonas palustris BisA53. It holds 11 reactions and 13 genes.
The model file names no subsystems; reactions are grouped by the subsystem or pathway that their identifiers have in BiGG, VMH, KEGG or MetaCyc, so a group may be only a fragment of its pathway.

1. Sedoheptulose 1,7-bisphosphate D-glyceraldehyde-3-phosphate-lyase, EC 4.1.2.13
   Sedoheptulose 1,7-bisphosphate <=> Dihydroxyacetone phosphate + D-Erythrose 4-phosphate  (cytosol)
   Genes: WP_011664100.1

2. Transaldolase, EC 2.2.1.2
   Glyceraldehyde 3-phosphate + Sedoheptulose 7-phosphate <=> D-Erythrose 4-phosphate + D-Fructose 6-phosphate  (cytosol)
   Genes: WP_011662944.1 or WP_011665104.1

3. Transketolase, EC 2.2.1.1
   D-Erythrose 4-phosphate + D-Xylulose 5-phosphate <=> D-Fructose 6-phosphate + Glyceraldehyde 3-phosphate  (cytosol)
   Genes: WP_011664099.1 or WP_011666103.1 or (WP_011662953.1 and WP_011662954.1) or (WP_011662954.1 and WP_011665622.1)

4. Transketolase, EC 2.2.1.1
   Alpha-D-Ribose 5-phosphate + D-Xylulose 5-phosphate <=> Glyceraldehyde 3-phosphate + Sedoheptulose 7-phosphate  (cytosol)
   Genes: WP_011664099.1 or WP_011666103.1 or (WP_011662953.1 and WP_011662954.1) or (WP_011662954.1 and WP_011665622.1)

5. Glucose 6-phosphate dehydrogenase, EC 1.1.1.49
   D-Glucose 6-phosphate + NADP+ <=> 6-phospho-D-glucono-1,5-lactone + H+ + NADPH  (cytosol)
   Genes: WP_011665106.1

6. 6-phosphogluconolactonase, EC 3.1.1.31
   6-phospho-D-glucono-1,5-lactone + H2O => 6-Phospho-D-gluconate + H+  (cytosol)
   Genes: WP_011665107.1

7. Phosphogluconate dehydrogenase, EC 1.1.1.44
   6-Phospho-D-gluconate + NADP+ => CO2 + NADPH + D-Ribulose 5-phosphate  (cytosol)
   Genes: WP_011665105.1

8. Ribulose 5-phosphate 3-epimerase, EC 5.1.3.1
   D-Ribulose 5-phosphate <=> D-Xylulose 5-phosphate  (cytosol)
   Genes: WP_011663077.1

9. Ribose-5-phosphate isomerase, EC 5.3.1.6
   Alpha-D-Ribose 5-phosphate <=> D-Ribulose 5-phosphate  (cytosol)
   Genes: WP_080514869.1

10. Glucose 6 phosphate isomerase, EC 5.3.1.9
   D-Glucose 6-phosphate <=> Beta D glucose 6 phosphate  (cytosol)

11. Beta-D-Glucose-6-phosphate NADP+ 1-oxoreductase, EC 1.1.1.49
   NADP+ + Beta D glucose 6 phosphate => 6-phospho-D-glucono-1,5-lactone + H+ + NADPH  (cytosol)
   Genes: WP_011665106.1